525897.5 (emmamglass/ProbioticsAndWomensHealth): Chlorocyclohexane and chlorobenzene degradation
Organism: Desulfomicrobium baculatum DSM 4028
5 reactions and 1 gene.
The model file names no subsystems; reactions are grouped by the subsystem or pathway that their identifiers have in BiGG, VMH, KEGG or MetaCyc, so a group may be only a fragment of its pathway.
Gene identifiers with a prefix, such as xba:C7S18_18470, appear to be sequence matches in KEGG and can belong to other species.

- trans-4-Carboxymethylenebut-2-en-4-olide + H2O ⇌ Maleylacetate + H+ in the cytosol. 4-carboxymethylenebut-2-en-4-olide lactonohydrolase (EC 3.1.1.45), encoded by xba:C7S18_18470.
- 4-Carboxymethylenebut-2-en-4-olide + H2O ⇌ H+ + Maleylacetate in the cytosol. 4-Carboxymethylenebut-2-en-4-olide lactonohydrolase (EC 3.1.1.45), encoded by xba:C7S18_18470.
- 2,5-Dichloro-carboxymethylenebut-2-en-4-olide + H2O → 2,5-Dichloro-4-oxohex-2-enedioate + H+ in the cytosol. 4-carboxymethylenebut-2-en-4-olide lactonohydrolase (EC 3.1.1.45), encoded by xba:C7S18_18470.
- 2,3,5-Trichlorodienelactone + H2O → 2,3,5-Trichloromaleylacetate + H+ in the cytosol. 2,3,5-trichlorodienelactone lactonohydrolase (EC 3.1.1.45), encoded by xba:C7S18_18470.
- Protoanemonin + H2O ⇌ cis-Acetylacrylate + H+ in the cytosol. Protoanemonin lactonohydrolase (EC 3.1.1.45), encoded by xba:C7S18_18470.